One subsystem of 170187.11 (emmamglass/Bacterial_Pathogens_GENRE_Database), a genome-scale metabolic model of Streptococcus pneumoniae TIGR4: 6 reactions and 9 genes.
The model file names no subsystems; reactions are grouped by the subsystem or pathway that their identifiers have in BiGG, VMH, KEGG or MetaCyc, so a group may be only a fragment of its pathway.
The model names genes by KEGG entries, such as spn:SP_0918. These are probably homologs, not this organism's own genes.

- Cadaverine + S-Adenosylmethioninamine <-> Aminopropylcadaverine + H+ + 5-Methylthioadenosine in the cytosol. S-adenosylmethioninamine:cadaverine 3-aminopropyltransferase (EC 2.5.1.16), encoded by spn:SP_0918 or dat:HRM2_06250.
- R-S-Cysteinylglycine + H2O <-> R-S-Alanine + Glycine in the cytosol. Cytosol Aminopeptidase (EC 3.4.11.1, 3.4.11.2, 3.4.11.23), encoded by spn:SP_0797.
- Cys-Gly + H2O <-> Glycine + L-Cysteine in the cytosol. L-cysteinylglycine dipeptidase (EC 3.4.11.1, 3.4.11.2, 3.4.11.23), encoded by spn:SP_0797.
- ATP + L-Glutamate + L-Cysteine -> gamma-Glutamylcysteine + ADP + Phosphate + H+ in the cytosol. Gamma-Glutamylcysteine Synthetase (EC 6.3.2.2), encoded by sgy:Sgly_0924.
- H2O2 + 2 GSH -> 2 H2O + Oxidized glutathione in the cytosol. GLUTATHIONE PEROXIDASE 6 (EC 1.11.1.9), encoded by spn:SP_0313 or hyz:AXW84_14840 or cjt:EG359_03770.
- NADPH + H+ + Oxidized glutathione <-> NADP + 2 GSH in the cytosol. Glutathione Reductase (Nadph) (EC 1.6.4.2, 1.8.1.7), encoded by spn:SP_0784 or llm:llmg_2331.

Genes: spn:SP_0313, hyz:AXW84_14840, cjt:EG359_03770, spn:SP_0918, dat:HRM2_06250, spn:SP_0797, spn:SP_0784, llm:llmg_2331, sgy:Sgly_0924

Subsystem: Glutathione metabolism